One subsystem of Path2Models BMID000000141224, a genome-scale metabolic model of Sinorhizobium medicae (strain WSM419): 1 reaction and 6 genes.
The model assigns no subsystems; reactions are grouped by the KEGG pathway of their KEGG reaction, so a group may be only a fragment of its pathway. Arrows are two-way because the pipeline did not curate directions.

1. FMNH2:NAD+ oxidoreductase, EC 1.5.1.-, 1.5.1.29, 1.5.1.39, 1.5.1.41, 1.5.1.42
   2 H(+) + NADH(2-) + flavin mononucleotide <=> FMNH2 + NAD(+)  (intracellular)
   Genes: Smed_4212 or MetaCyc_GJAL_5527_MONOMER or MetaCyc_GJAL_6390_MONOMER or MetaCyc_GJAL_4949_MONOMER or MetaCyc_GJAL_1266_MONOMER or MetaCyc_GJAL_1306_MONOMER

Subsystem: Biosynthesis of type II polyketide products